One subsystem of Latilactobacillus_sakei_ELA214064_testmultiplegenomes (TheMEMOLab/SalmonMicrobialGenomeAtlas_SMGA), a genome-scale metabolic model of Latilactobacillus sakei: 12 reactions and 15 genes.
The model file names no subsystems; reactions are grouped by the subsystem or pathway that their identifiers have in BiGG, VMH, KEGG or MetaCyc, so a group may be only a fragment of its pathway.

- N-Acetylneuraminate <=> Pyruvate + N-Acetyl-D-mannosamine in the cytosol. N Acetylneuraminate pyruvate lyase N acetyl D mannosamine forming (EC 2.7.1.59, 4.1.3.3, 4.2.1.66), encoded by Latilactobacillus_sakei_ELA214064__testmultiplegenomes.RAST.CDS.1208.
- ATP + N-Acetyl-D-mannosamine => H+ + ADP + N-Acetyl-D-mannosamine 6-phosphate in the cytosol. ATP N acyl D mannosamine 6 phosphotransferase (EC 2.7.1.60), encoded by Latilactobacillus_sakei_ELA214064__testmultiplegenomes.RAST.CDS.1205 or Latilactobacillus_sakei_ELA214064__testmultiplegenomes.RAST.CDS.1546 or Latilactobacillus_sakei_ELA214064__testmultiplegenomes.RAST.CDS.1219 or Latilactobacillus_sakei_ELA214064__testmultiplegenomes.RAST.CDS.814.
- N-Acetyl-D-glucosamine 6-phosphate <=> N-Acetyl-D-mannosamine 6-phosphate in the cytosol. N Acetyl D glucosamine 6 phosphate 2 epimerase (EC 5.1.3.9), encoded by Latilactobacillus_sakei_ELA214064__testmultiplegenomes.RAST.CDS.1207.
- H2O + N-Acetyl-D-glucosamine 6-phosphate <=> Acetate + D-Glucosamine 6-phosphate in the cytosol. N Acetyl D glucosamine 6 phosphate amidohydrolase (EC 3.5.1.25), encoded by Latilactobacillus_sakei_ELA214064__testmultiplegenomes.RAST.CDS.28.
- H2O + D-Glucosamine 6-phosphate => Ammonium + D-Fructose 6-phosphate in the cytosol. D glucosamine 6 phosphate aminohydrolase ketol isomerizing (EC 3.5.99.6), encoded by Latilactobacillus_sakei_ELA214064__testmultiplegenomes.RAST.CDS.1275.
- D-Glucosamine 1-phosphate <=> D-Glucosamine 6-phosphate in the cytosol. D Glucosamine 1 phosphate 1 6 phosphomutase (EC 5.4.2.10), encoded by Latilactobacillus_sakei_ELA214064__testmultiplegenomes.RAST.CDS.1619 or Latilactobacillus_sakei_ELA214064__testmultiplegenomes.RAST.CDS.262.
- NADP+ + UDP-N-acetylmuramate <=> H+ + UDP-N-acetyl-3-O-(1-carboxyvinyl)-D-glucosamine + NADPH in the cytosol. UDP N acetylmuramate NADP plus oxidoreductase (EC 1.1.1.158, 1.3.1.98), encoded by Latilactobacillus_sakei_ELA214064__testmultiplegenomes.RAST.CDS.282.
- Acetyl-CoA + D-Glucosamine 1-phosphate => H+ + CoA + N-Acetyl-D-glucosamine 1-phosphate in the cytosol. Acetyl CoA D glucosamine 1 phosphate N acetyltransferase (EC 2.3.1.157), encoded by Latilactobacillus_sakei_ELA214064__testmultiplegenomes.RAST.CDS.1200 and Latilactobacillus_sakei_ELA214064__testmultiplegenomes.RAST.CDS.1200.
- UTP + N-Acetyl-D-glucosamine 1-phosphate => Diphosphate + UDP-N-acetyl-D-glucosamine in the cytosol. UTP N acetyl alpha D glucosamine 1 phosphate uridylyltransferase (EC 2.7.7.23), encoded by Latilactobacillus_sakei_ELA214064__testmultiplegenomes.RAST.CDS.1200 and Latilactobacillus_sakei_ELA214064__testmultiplegenomes.RAST.CDS.1200.
- H2O + UDP-N-acetyl-D-glucosamine => UDP + N-Acetyl-D-mannosamine in the cytosol. UDP N acetyl D glucosamine 2 epimerase (EC 3.2.1.183, 5.1.3.14), encoded by Latilactobacillus_sakei_ELA214064__testmultiplegenomes.RAST.CDS.94.
- UDP-N-acetyl-D-glucosamine <=> UDP-N-acetyl-D-mannosamine in the cytosol. UDP N acetyl D glucosamine 2 epimerase (EC 5.1.3.14), encoded by Latilactobacillus_sakei_ELA214064__testmultiplegenomes.RAST.CDS.94.
- Phosphoenolpyruvate + UDP-N-acetyl-D-glucosamine => Phosphate + UDP-N-acetyl-3-O-(1-carboxyvinyl)-D-glucosamine in the cytosol. Phosphoenolpyruvate UDP N acetyl D glucosamine 1 carboxyvinyl transferase (EC 2.5.1.7), encoded by Latilactobacillus_sakei_ELA214064__testmultiplegenomes.RAST.CDS.488 or Latilactobacillus_sakei_ELA214064__testmultiplegenomes.RAST.CDS.1221.

Subsystem: Amino sugar and nucleotide sugar metabolism